One subsystem of 17514 (SBRG/Pseudomonas_putida_GEMs), a genome-scale metabolic model of an organism or community that the file does not name: 38 reactions and 24 genes.
The model file names no subsystems; reactions are grouped by the subsystem or pathway that their identifiers have in BiGG, VMH, KEGG or MetaCyc, so a group may be only a fragment of its pathway.

- Butanoyl-CoA + FAD ⇌ Crotonoyl-CoA + FADH2 in the cytosol. acyl CoA dehydrogenase butanoyl CoA (EC 1.3.99.2), encoded by PP_1893 or PP_2216.
- (S)-3-Hydroxybutanoyl-CoA ⇌ Crotonoyl-CoA + H2O in the cytosol. 3 hydroxyacyl CoA dehydratase 3 hydroxybutanoyl CoA (EC 4.2.1.17), encoded by PP_2217 or PP_2136.
- FAD + Hexanoyl-CoA (n-C6:0CoA) ⇌ FADH2 + Trans-Hex-2-enoyl-CoA in the cytosol. acyl CoA dehydrogenase hexanoyl CoA (EC 1.3.99.3), encoded by PP_2216 or PP_1893.
- (S)-3-Hydroxyhexanoyl-CoA ⇌ H2O + Trans-Hex-2-enoyl-CoA in the cytosol. 3 hydroxyacyl CoA dehydratase 3 hydroxyhexanoyl CoA (EC 4.2.1.17), encoded by PP_2217 or PP_2136.
- FAD + Octanoyl-CoA (n-C8:0CoA) ⇌ FADH2 + Trans-Oct-2-enoyl-CoA in the cytosol. acyl CoA dehydrogenase octanoyl CoA (EC 1.3.99.3), encoded by PP_1893.
- (S)-3-Hydroxyoctanoyl-CoA ⇌ H2O + Trans-Oct-2-enoyl-CoA in the cytosol. 3 hydroxyacyl CoA dehydratase 3 hydroxyoctanoyl CoA (EC 4.2.1.17), encoded by PP_2136 or PP_2217.
- Decanoyl-CoA (n-C10:0CoA) + FAD ⇌ Trans-Dec-2-enoyl-CoA + FADH2 in the cytosol. acyl CoA dehydrogenase decanoyl CoA (EC 1.3.99.3), encoded by PP_1893 or PP_2437.
- (S)-3-Hydroxydecanoyl-CoA ⇌ Trans-Dec-2-enoyl-CoA + H2O in the cytosol. 3 hydroxyacyl CoA dehydratase 3 hydroxydecanoyl CoA (EC 4.2.1.17), encoded by PP_2136 or PP_2217.
- Dodecanoyl-CoA (n-C12:0CoA) + FAD ⇌ Trans-Dodec-2-enoyl-CoA + FADH2 in the cytosol. acyl CoA dehydrogenase dodecanoyl CoA (EC 1.3.99.3), encoded by PP_1893 or PP_2437.
- (S)-3-Hydroxydodecanoyl-CoA ⇌ Trans-Dodec-2-enoyl-CoA + H2O in the cytosol. 3 hydroxyacyl CoA dehydratase 3 hydroxydodecanoyl CoA (EC 4.2.1.17), encoded by PP_2217 or PP_2136.
- FAD + Tetradecanoyl-CoA (n-C14:0CoA) ⇌ FADH2 + Trans-Tetradec-2-enoyl-CoA in the cytosol. acyl CoA dehydrogenase tetradecanoyl CoA (EC 1.3.99.3), encoded by PP_1893 or PP_2437.
- (S)-3-Hydroxytetradecanoyl-CoA ⇌ H2O + Trans-Tetradec-2-enoyl-CoA in the cytosol. 3 hydroxyacyl CoA dehydratase 3 hydroxytetradecanoyl CoA (EC 4.2.1.17), encoded by PP_2217 or PP_2136.
- FAD + Stearoyl-CoA (n-C18:0CoA) ⇌ FADH2 + Trans-Octadec-2-enoyl-CoA in the cytosol. acyl CoA dehydrogenase octadecanoyl CoA (EC 1.3.99.3), encoded by PP_1893 or PP_0368.
- (S)-3-Hydroxyoctadecanoyl-CoA ⇌ H2O + Trans-Octadec-2-enoyl-CoA in the cytosol. 3 hydroxyacyl CoA dehydratase 3 hydroxyoctadecanoyl CoA (EC 4.2.1.17), encoded by PP_2136 or PP_2217.
- (S)-3-Hydroxyhexadecanoyl-CoA ⇌ H2O + Trans-Hexadec-2-enoyl-CoA in the cytosol. 3 hydroxyacyl CoA dehydratase 3 hydroxyhexadecanoyl CoA (EC 4.2.1.17), encoded by PP_2217 or PP_2136.
- FAD + Palmitoyl-CoA (n-C16:0CoA) ⇌ FADH2 + Trans-Hexadec-2-enoyl-CoA in the cytosol. acyl CoA dehydrogenase hexadecanoyl CoA (EC 1.3.99.3), encoded by PP_1893 or PP_0368.
- (S)-3-Hydroxyhexanoyl-CoA + NAD+ → 3-Oxohexanoyl-CoA + H+ + NADH in the cytosol. 3 hydroxyacyl CoA dehydrogenase 3 oxohexanoyl CoA (EC 1.1.1.35), encoded by PP_2136 or PP_2214.
- (S)-3-Hydroxyoctanoyl-CoA + NAD+ → 3-Oxooctanoyl-CoA + H+ + NADH in the cytosol. 3 hydroxyacyl CoA dehydrogenase 3 oxooctanoyl CoA (EC 1.1.1.35), encoded by PP_2136 or PP_2214.
- (S)-3-Hydroxydecanoyl-CoA + NAD+ → 3-Oxodecanoyl-CoA + H+ + NADH in the cytosol. 3 hydroxyacyl CoA dehydrogenase 3 oxodecanoyl CoA (EC 1.1.1.35), encoded by PP_2136 or PP_2214.
- (S)-3-Hydroxydodecanoyl-CoA + NAD+ → 3-Oxododecanoyl-CoA + H+ + NADH in the cytosol. 3 hydroxyacyl CoA dehydrogenase 3 oxododecanoyl CoA (EC 1.1.1.35), encoded by PP_2136 or PP_2214.
- (S)-3-Hydroxytetradecanoyl-CoA + NAD+ → 3-Oxotetradecanoyl-CoA + H+ + NADH in the cytosol. 3 hydroxyacyl CoA dehydrogenase 3 oxotetradecanoyl CoA (EC 1.1.1.35), encoded by PP_2136 or PP_2214.
- (S)-3-Hydroxyhexadecanoyl-CoA + NAD+ → 3-Oxohexadecanoyl-CoA + H+ + NADH in the cytosol. 3 hydroxyacyl CoA dehydrogenase 3 oxohexadecanoyl CoA (EC 1.1.1.35), encoded by PP_2136 or PP_2214.
- (S)-3-Hydroxyoctadecanoyl-CoA + NAD+ → 3-Oxooctadecanoyl-CoA + H+ + NADH in the cytosol. 3 hydroxyacyl CoA dehydrogenase 3 oxooctadecanoyl CoA (EC 1.1.1.35), encoded by PP_2136 or PP_2217.
- 3-Oxooctadecanoyl-CoA + CoA → Acetyl-CoA + Palmitoyl-CoA (n-C16:0CoA) in the cytosol. 3 ketoacyl CoA thiolase (EC 2.3.1.16), encoded by PP_2137 or PP_2215.
- 2 Acetyl-CoA ⇌ Acetoacetyl-CoA + CoA in the cytosol. acetyl CoA C acetyltransferase (EC 2.3.1.9), encoded by PP_4636 or PP_3754.
- Acetoacetyl-CoA + CoA → 2 Acetyl-CoA in the cytosol. 3 ketoacyl CoA thiolase (EC 2.3.1.16), encoded by PP_2137 or PP_2215.
- Acetyl-CoA + ATP + Bicarbonate → ADP + H+ + Malonyl CoA + Phosphate in the cytosol. acetyl CoA carboxylase (EC 6.4.1.2), encoded by (PP_1607 and PP_0559 and PP_0558 and PP_1996) or 12633_00640.
- Acyl carrier protein + Malonyl CoA ⇌ CoA + Malonyl-[acyl-carrier protein] in the cytosol. Malonyl CoA ACP transacylase (EC 2.3.1.39), encoded by PP_1915 and PP_1913.
- Acetyl-ACP + H+ + Malonyl-[acyl-carrier protein] → Acyl carrier protein + Acetoacetyl-ACP + CO2 in the cytosol. beta ketoacyl ACP synthase (EC 2.3.1.41), encoded by PP_4175.
- Acyl carrier protein + Acetyl-CoA ⇌ Acetyl-ACP + CoA in the cytosol. Acetyl CoA ACP transacylase (EC 2.3.1.38), encoded by PP_1915 and PP_4175.
- Acetyl-CoA + H+ + Malonyl-[acyl-carrier protein] → Acetoacetyl-ACP + CO2 + CoA in the cytosol. beta ketoacyl ACP synthase 2 (EC 2.3.1.180), encoded by PP_4379 or PP_4545.
- H+ + Malonyl-[acyl-carrier protein] → Acetyl-ACP + CO2 in the cytosol. Malonyl ACP decarboxylase (EC 2.3.1, 4.1.1.87), encoded by PP_4175.
- Acetoacetyl-CoA + H+ + NADH ⇌ (S)-3-Hydroxybutanoyl-CoA + NAD+ in the cytosol. 3-hydroxyacyl-CoA dehydrogenase (acetoacetyl-CoA) (EC 1.1.1.35), encoded by fadB [b3846] or fadJ [b2341].
- (S)-3-Hydroxybutanoyl-CoA + NAD+ → Acetoacetyl-CoA + H+ + NADH in the cytosol. 3 hydroxyacyl CoA dehydrogenase acetoacetyl CoA (EC 1.1.1.35), encoded by PP_2136 or PP_2214 or PP_3755.
- Hexadecenoyl-CoA (n-C16:1CoA) → Trans-Hexadec-2-enoyl-CoA in the cytosol. hexadecenoyl coa cis trans isomerization (EC 5.3.3.8), encoded by PP_2136.
- Octadecenoyl-CoA (n-C18:1CoA) → Trans-Octadec-2-enoyl-CoA in the cytosol. Octadecenoyl coa cis trans isomerization (EC 5.3.3.8), encoded by PP_2136.
- Tetradecenoyl-CoA (n-C14:1CoA) → Trans-Tetradec-2-enoyl-CoA in the cytosol. tetradecenoyl coa cis trans isomerization (EC 5.3.3.8), encoded by PP_2136.
- 3-Hydroxypentoyl-CoA ⇌ H2O + Pent-2-enoyl-CoA in the cytosol. 3 hydroxyacyl CoA dehydratase 3 hydroxypentanoyl CoA (EC 4.2.1.17), encoded by PP_2136 or PP_2217.

Genes: PP_4636, PP_3754, PP_1607, PP_0559, PP_0558, PP_1996, 12633_00640, PP_1893, PP_2216, PP_2437, PP_0368, PP_1915, PP_4175, PP_2217, PP_2136, PP_2214, PP_3755, PP_4379, PP_4545, PP_2137, PP_2215, PP_1913, fadB, fadJ

Subsystem: Membrane Lipid Metabolism